One subsystem of AGORA2 Lactobacillus paraplantarum DSM 10667, a genome-scale metabolic model of Lactobacillus paraplantarum DSM 10667, version 2.01: 30 reactions and 51 genes.
Reactions are grouped by the subsystem they have in other AGORA2 strains.

1. 6-phospho-beta-glucosidase, EC 3.2.1.86
   H2O + Salicin 6-phosphate => 2-(Hydroxymethyl)phenol + D-Glucose 6-phosphate  (cytoplasm)
   Genes: FD48_RS12135 or FD48_RS10180 or FD48_RS06920 or FD48_RS05030 or FD48_RS14310 or FD48_RS12765 or FD48_RS12770 or FD48_RS04375 or FD48_RS10175 or FD48_RS04905 or FD48_RS12785

2. alpha-D-Glucose 6-phosphate ketol-isomerase, EC 5.3.1.9
   D-Glucose 6-phosphate <=> beta-D-glucose 6-phosphate  (cytoplasm)
   Genes: FD48_RS07395

3. beta-D-Glucose 6-phosphate ketol-isomerase, EC 5.3.1.9
   beta-D-glucose 6-phosphate <=> D-Fructose 6-phosphate  (cytoplasm)
   Genes: FD48_RS07395

4. Phosphofructokinase, EC 2.7.1.11
   ATP + D-Fructose 6-phosphate => ADP + D-Fructose 1,6-bisphosphate + H+  (cytoplasm)
   Genes: FD48_RS00900

5. Fructose-Bisphosphate Aldolase, EC 4.1.2.13
   D-Fructose 1,6-bisphosphate <=> Dihydroxyacetone phosphate + Glyceraldehyde 3-phosphate  (cytoplasm)
   Genes: FD48_RS03995

6. Triose-Phosphate Isomerase, EC 5.3.1.1
   Dihydroxyacetone phosphate <=> Glyceraldehyde 3-phosphate  (cytoplasm)
   Genes: FD48_RS08600

7. Glyceraldehyde-3-Phosphate Dehydrogenase, EC 1.2.1.12, 1.2.1.59
   Glyceraldehyde 3-phosphate + NAD+ + phosphate <=> 3-Phospho-D-glyceroyl phosphate + H+ + NADH  (cytoplasm)
   Genes: FD48_RS08610

8. Phosphoglycerate Kinase, EC 2.7.2.3
   3-Phospho-D-glycerate + ATP <=> 3-Phospho-D-glyceroyl phosphate + ADP  (cytoplasm)
   Genes: FD48_RS08605

9. Glucose-6-Phosphate Isomerase, EC 5.3.1.9
   D-Glucose 6-phosphate <=> D-Fructose 6-phosphate  (cytoplasm)
   Genes: FD48_RS07395

10. phosphoglucomutase, EC 5.4.2.2
   beta D-Glucose 1-phosphate <=> beta-D-glucose 6-phosphate  (cytoplasm)
   Genes: FD48_RS09540 or FD48_RS14300 or FD48_RS02890 or FD48_RS14380

11. Phosphoglucomutase, EC 5.4.2.2, 5.4.2.5, 5.4.2.8
   D-Glucose 1-phosphate <=> D-Glucose 6-phosphate  (cytoplasm)
   Genes: FD48_RS05175

12. Salicin 6 phosphate glucohydrolase, EC 3.2.1.86
   H2O + Salicin 6-phosphate => 2-(Hydroxymethyl)phenol + beta-D-glucose 6-phosphate  (cytoplasm)
   Genes: FD48_RS04375 or FD48_RS10175 or FD48_RS04905 or FD48_RS12785 or FD48_RS14310 or FD48_RS12765 or FD48_RS12770 or FD48_RS06920 or FD48_RS05030 or FD48_RS12135 or FD48_RS10180

13. Arbutin 6-phosphate glucohydrolase, EC 3.2.1.86
   Arbutin 6-phosphate + H2O => D-Glucose 6-phosphate + Hydroquinone  (cytoplasm)
   Genes: FD48_RS12765 or FD48_RS14310 or FD48_RS12770 or FD48_RS04375 or FD48_RS10175 or FD48_RS04905 or FD48_RS12785 or FD48_RS10180 or FD48_RS12135 or FD48_RS06920 or FD48_RS05030

14. Arbutin 6-phosphate glucohydrolase, EC 3.2.1.86
   Arbutin 6-phosphate + H2O => beta-D-glucose 6-phosphate + Hydroquinone  (cytoplasm)
   Genes: FD48_RS14310 or FD48_RS12765 or FD48_RS12770 or FD48_RS04375 or FD48_RS10175 or FD48_RS12785 or FD48_RS04905 or FD48_RS12135 or FD48_RS10180 or FD48_RS06920 or FD48_RS05030

15. Acetyl Coenzyme A Synthetase, EC 6.2.1.1
   Acetate + ATP + CoA => Acetyl-CoA + AMP + Diphosphate  (cytoplasm)

16. pyruvate dehydrogenase (dihydrolipoamide) reversible, EC 2.3.1.12
   S-Acetyldihydrolipoamide + CoA <=> Acetyl-CoA + dihydrolipoamide  (cytoplasm)
   Genes: FD48_RS09080

17. pyruvate dehydrogenase (dihydrolipoamide dehydrogenase), EC 1.8.1.4
   dihydrolipoamide + NAD+ => H+ + lipoamide + NADH  (cytoplasm)
   Genes: FD48_RS09085

18. alcohol dehydrogenase (ethanol), EC 1.1.1.1, 1.1.1.71
   Ethanol + NAD+ <=> Acetaldehyde + H+ + NADH  (cytoplasm)
   Genes: FD48_RS01830 or FD48_RS03990 or FD48_RS05095 or FD48_RS04680

19. 6-phospho-beta-glucosidase, EC 3.2.1.86
   6-Phospho-beta-D-glucosyl-(1,4)-D-glucose + H2O => D-Glucose 6-phosphate + D-glucose  (cytoplasm)
   Genes: FD48_RS06920 or FD48_RS05030 or FD48_RS10180 or FD48_RS12135 or FD48_RS10175 or FD48_RS04375 or FD48_RS04905 or FD48_RS12785 or FD48_RS12765 or FD48_RS14310 or FD48_RS12770

20. aldose 1-epimerase (glucose), reversible, EC 5.1.3.3
   beta D-glucose <=> D-glucose  (cytoplasm)
   Genes: FD48_RS14295 or FD48_RS08450 or FD48_RS14375 or FD48_RS01585 or FD48_RS11415

21. Hexokinase (D-Glucose:ATP), EC 2.7.1.1, 2.7.1.2
   ATP + D-glucose => ADP + D-Glucose 6-phosphate + H+  (cytoplasm)
   Genes: FD48_RS02215

22. Enolase, EC 4.2.1.11
   D-Glycerate 2-phosphate <=> H2O + Phosphoenolpyruvate  (cytoplasm)
   Genes: FD48_RS13745 or FD48_RS08595

23. Pyruvate Kinase, EC 2.7.1.40
   ADP + H+ + Phosphoenolpyruvate => ATP + Pyruvate  (cytoplasm)
   Genes: FD48_RS00905

24. L-Lactate Dehydrogenase, EC 1.1.1.27
   L-lactate + NAD+ <=> H+ + NADH + Pyruvate  (cytoplasm)
   Genes: FD48_RS13565 or FD48_RS04085 or FD48_RS14155 or FD48_RS11315 or FD48_RS12035 or FD48_RS12445 or FD48_RS09090

25. phosphoenolpyruvate synthase, EC 2.7.9.2
   ATP + H2O + Pyruvate => AMP + 2 H+ + Phosphoenolpyruvate + phosphate  (cytoplasm)
   Genes: FD48_RS00845

26. fructose-1-phosphate kinase, EC 2.7.1.56
   ATP + D-Fructose 1-phosphate => ADP + D-Fructose 1,6-bisphosphate + H+  (cytoplasm)
   Genes: FD48_RS10635 and unknown gene

27. glucose-1-phosphate adenylyltransferase, EC 2.7.7.27
   ATP + D-Glucose 1-phosphate + H+ => ADP alpha-D-glucoside(2-) + Diphosphate  (cytoplasm)
   Genes: FD48_RS09570 and FD48_RS09565

28. ATPD-glucose 6-phosphotransferase, EC 2.7.1.1
   ATP + beta D-glucose => ADP + beta-D-glucose 6-phosphate + H+  (cytoplasm)
   Genes: FD48_RS02215

29. Phosphofructokinase, EC 2.7.1.11
   ATP + D-Tagatose 6-phosphate => ADP + H+ + D-Tagatose 1,6-biphosphate  (cytoplasm)
   Genes: (unknown gene and FD48_RS10635) or FD48_RS00900

30. Phosphoglycerate Mutase, EC 5.4.2.1, 5.4.2.11, 5.4.2.12
   D-Glycerate 2-phosphate <=> 3-Phospho-D-glycerate  (cytoplasm)
   Genes: FD48_RS05605 or FD48_RS05160 or FD48_RS06420

Subsystem: Glycolysis/gluconeogenesis